One subsystem of 153721.0 (lanl/friendlyNets), a genome-scale metabolic model of Sporocytophaga myxococcoides: 19 reactions and 14 genes.
The model file names no subsystems; reactions are grouped by the subsystem or pathway that their identifiers have in BiGG, VMH, KEGG or MetaCyc, so a group may be only a fragment of its pathway.

1. Propanoyl-CoA:carbon-dioxide ligase (ADP-forming), EC 6.4.1.3
   Propionyl-CoA + ATP + H2CO3 => D-methylmalonyl-CoA + ADP + Phosphate + H+  (cytosol)
   Genes: GAL87545.1

2. Methylmalonyl-CoA epimerase, EC 5.1.99.1
   L-methylmalonyl-CoA <=> D-methylmalonyl-CoA  (cytosol)
   Genes: GAL83060.1

3. 2-methylpropanoyl-CoA:enzyme N6-(dihydrolipoyl)lysine S-(2-methylpropanoyl)transferase, EC 2.3.1.168
   Dihydrolipoamide + Isobutyryl-CoA <=> CoA + S-(2-Methylpropionyl)-dihydrolipoamide  (cytosol)
   Genes: GAL86457.1

4. rxn07431, EC 1.2.4.4
   Lipoamide + 2-Methyl-1-hydroxypropyl-TPP <=> TPP + S-(2-Methylpropionyl)-dihydrolipoamide  (cytosol)
   Genes: (GAL84916.1 or GAL84013.1 or GAL87421.1) and (GAL84916.1 or GAL84013.1 or GAL87421.1)

5. rxn07434, EC 1.2.4.4
   3MOP + TPP + H+ => 2-Methyl-1-hydroxybutyl-TPP + CO2  (cytosol)
   Genes: (GAL84916.1 or GAL84013.1 or GAL87421.1) and (GAL84916.1 or GAL84013.1 or GAL87421.1)

6. rxn07435, EC 1.2.4.4
   Lipoamide + 2-Methyl-1-hydroxybutyl-TPP <=> S-(2-Methylbutanoyl)-dihydrolipoamide-E + TPP  (cytosol)
   Genes: (GAL84916.1 or GAL84013.1 or GAL87421.1) and (GAL84916.1 or GAL84013.1 or GAL87421.1)

7. rxn07433, EC 1.2.4.4
   3-Methyl-1-hydroxybutyl-TPP + Lipoamide <=> S-(3-Methylbutanoyl)-dihydrolipoamide-E + TPP  (cytosol)
   Genes: (GAL84916.1 or GAL84013.1 or GAL87421.1) and (GAL84916.1 or GAL84013.1 or GAL87421.1)

8. rxn07430, EC 1.2.4.4
   TPP + H+ + 3-Methyl-2-oxobutanoate => CO2 + 2-Methyl-1-hydroxypropyl-TPP  (cytosol)
   Genes: (GAL84916.1 or GAL84013.1 or GAL87421.1) and (GAL84916.1 or GAL84013.1 or GAL87421.1)

9. rxn07432, EC 1.2.4.4
   TPP + H+ + 4MOP => CO2 + 3-Methyl-1-hydroxybutyl-TPP  (cytosol)
   Genes: (GAL84916.1 or GAL84013.1 or GAL87421.1) and (GAL84916.1 or GAL84013.1 or GAL87421.1)

10. 3-methylbutanoyl-CoA:enzyme N6-(dihydrolipoyl)lysine S-(3-methylbutanoyl)transferase, EC 2.3.1.168
   Isovaleryl-CoA + Dihydrolipoamide <=> CoA + S-(3-Methylbutanoyl)-dihydrolipoamide-E  (cytosol)
   Genes: GAL86457.1

11. (S)-2-methylbutanoyl-CoA:enzyme N6-(dihydrolipoyl)lysine S-(2-methylbutanoyl)transferase, EC 2.3.1.168
   2-Methylbutyryl-CoA + Dihydrolipoamide <=> CoA + S-(2-Methylbutanoyl)-dihydrolipoamide-E  (cytosol)
   Genes: GAL86457.1

12. L-Isoleucine:2-oxoglutarate aminotransferase, EC 2.6.1.42
   L-Isoleucine + 2-Oxoglutarate <=> L-Glutamate + 3MOP  (cytosol)
   Genes: GAL82793.1

13. L-Valine:2-oxoglutarate aminotransferase, EC 2.6.1.42, 2.6.1.6
   L-Valine + 2-Oxoglutarate <=> L-Glutamate + 3-Methyl-2-oxobutanoate  (cytosol)
   Genes: GAL82793.1

14. L-Leucine:2-oxoglutarate aminotransferase, EC 2.6.1.42, 2.6.1.6, 2.6.1.67
   2-Oxoglutarate + L-Leucine <=> 4MOP + L-Glutamate  (cytosol)
   Genes: GAL82793.1

15. (S)-3-Hydroxyisobutyryl-CoA hydro-lyase, EC 4.2.1.17
   Methacrylyl-CoA + H2O <=> (S)-3-Hydroxyisobutyryl-CoA  (cytosol)
   Genes: GAL83753.1 or GAL83865.1 or GAL84232.1

16. (2S,3S)-3-Hydroxy-2-methylbutanoyl-CoA hydro-liase, EC 4.2.1.17
   2-methyl-3-hydroxy-butyryl-CoA <=> Tiglyl-CoA + H2O  (cytosol)
   Genes: GAL83753.1 or GAL83865.1 or GAL84232.1

17. (R)-Methylmalonyl-CoA CoA-carbonylmutase, EC 5.4.99.2
   L-methylmalonyl-CoA <=> Succinyl-CoA  (cytosol)
   Genes: GAL86970.1 or GAL86969.1

18. 3-Methylcrotonoyl-CoA:carbon-dioxide ligase (ADP-forming), EC 6.4.1.4
   Dimethylacryloyl-CoA + ATP + H2CO3 => 3-Methylglutaconyl-CoA + ADP + Phosphate + H+  (cytosol)
   Genes: GAL82797.1

19. acetyl-CoA:propanoyl-CoA 2-C-acetyltransferase, EC 2.3.1.16, 2.3.1.9
   Acetyl-CoA + Propionyl-CoA <=> 2-Methylacetoacetyl-CoA + CoA  (cytosol)
   Genes: GAL84743.1

Genes: GAL84916.1, GAL84013.1, GAL87421.1, GAL87545.1, GAL86457.1, GAL82793.1, GAL83753.1, GAL83865.1, GAL84232.1, GAL83060.1, GAL86970.1, GAL86969.1, GAL82797.1, GAL84743.1

Subsystem: Valine, leucine and isoleucine degradation